SRR22360833_bin.13 (ParkinsonLab/Chicken_microbiome): L-valine degradation II
Organism: an organism or community that the file does not name
20 reactions and 5 genes.

reaction | equation | compartment | EC | gene rule | PMID
rxn00543_c0: Ethanol:NAD+ oxidoreductase | NAD + Ethanol <=> H+ + Acetaldehyde + NADH | cytosol | 1.1.1.1 | k141_102808_3246_5852 | -
rxn00763_c0: Glycerol:NAD+ oxidoreductase | NAD + Glycerol <=> H+ + NADH + D-Glyceraldehyde | cytosol | 1.1.1.1 | k141_102808_3246_5852 or k141_151950_474_1061 | -
rxn00806_c0: L-Leucine:2-oxoglutarate aminotransferase | 2-Oxoglutarate + L-Leucine <=> L-Glutamate + 4MOP | cytosol | 2.6.1.42 | k141_179329_5919_4864 or k141_185913_2677_1505 | -
rxn00903_c0: L-Valine:2-oxoglutarate aminotransferase | 2-Oxoglutarate + L-Valine <=> L-Glutamate + 3-Methyl-2-oxobutanoate | cytosol | 2.6.1.42 | k141_179329_5919_4864 or k141_185913_2677_1505 | -
rxn01575_c0: L-Isoleucine:2-oxoglutarate aminotransferase | 2-Oxoglutarate + L-Isoleucine <=> L-Glutamate + 3MOP | cytosol | 2.6.1.42 | k141_179329_5919_4864 or k141_185913_2677_1505 | -
rxn01530_c0: Retinol:NAD+ oxidoreductase | NAD + Retinol <=> H+ + NADH + Retinal | cytosol | 1.1.1.1 | k141_102808_3246_5852 | -
rxn01710_c0: Propane-1,3-diol:NAD+ 1-oxidoreductase | H+ + NADH + Propanal <=> NAD + Optal | cytosol | 1.1.1.1 | k141_102808_3246_5852 or k141_169840_820_1959 | -
rxn01902_c0: Phenylethylalcohol:NAD+ oxidoreductase | NAD + 2-phenylethanol <=> H+ + NADH + alpha-Tolualdehyde | cytosol | 1.1.1.1 | k141_102808_3246_5852 | -
rxn02996_c0: 4-Hydroxyphenylethanol:NAD+ oxidoreductase | NAD + Tyrosol <=> H+ + NADH + 4-Hydroxyphenylacetaldehyde | cytosol | 1.1.1.1 | k141_102808_3246_5852 | -
rxn03282_c0: rxn03282 | NAD + 5beta-Cholestane-3alpha,7alpha,26-triol <=> H+ + NADH + 3alpha,7alpha-Dihydroxy-5beta-cholestan-26-al | cytosol | 1.1.1.1 | k141_102808_3246_5852 | -
rxn03333_c0: 3,4-Dihydroxyphenylethyleneglycol:NAD+ oxidoreductase | NAD + 3,4-Dihydroxyphenylethyleneglycol <=> H+ + NADH + 3,4-Dihydroxymandelaldehyde | cytosol | 1.1.1.1 | k141_102808_3246_5852 | -
rxn03955_c0: 3-Methylbutanol:NAD(P) oxidoreductase | NAD + Isoamyl alcohol <=> H+ + NADH + 3-Methylbutanal | cytosol | 1.1.1.1 | k141_102808_3246_5852 | -
rxn04726_c0: 1-hydroxymethylnaphthalene:NAD+ oxidoreductase | NAD + 1-Naphthalenemethanol <=> H+ + NADH + 1-Naphthaldehyde | cytosol | 1.1.1.1 | k141_102808_3246_5852 | -
rxn04736_c0: (2-naphthyl)methanol:NAD+ oxidoreductase | NAD + (2-Naphthyl)methanol <=> H+ + NADH + 2-Naphthaldehyde | cytosol | 1.1.1.1 | k141_102808_3246_5852 | -
rxn04908_c0: Trichloroethanol:NAD+ oxidoreductase | H+ + NADH + Chloral hydrate => H2O + NAD + Trichloroethanol | cytosol | 1.1.1.1 | k141_102808_3246_5852 | -
rxn11809_c0: alcophosphamide:NAD+ oxidoreductase | H+ + NADH + Aldophosphamide <=> NAD + Alcophosphamide | cytosol | 1.1.1.1 | k141_102808_3246_5852 | -
rxn11834_c0: 2-phenyl-1,3-propanediol monocarbamate:NAD+ oxidoreductase | NAD + 2-Phenyl-1,3-propanediol monocarbamate <=> H+ + NADH + 3-Carbamoyl-2-phenylpropionaldehyde | cytosol | 1.1.1.1 | k141_102808_3246_5852 | -
rxn11838_c0: 4-hydroxy-5-phenyltetrahydro-1,3-oxazin-2-one:NAD+ oxidoreductase | NAD + 4-Hydroxy-5-phenyltetrahydro-1,3-oxazin-2-one <=> H+ + NADH + 5-Phenyl-1,3-oxazinane-2,4-dione | cytosol | 1.1.1.1 | k141_102808_3246_5852 | -
rxn14054_c0: trans-3-Chloro-2-propene-1-ol:NAD+ oxidoreductase | NAD + trans-3-Chloro-2-propene-1-ol <=> H+ + NADH + 3-Chloroallyl aldehyde | cytosol | 1.1.1.1 | k141_102808_3246_5852 | -
rxn14089_c0: cis-3-Chloro-2-propene-1-ol:NAD+ oxidoreductase | NAD + cis-3-Chloro-2-propene-1-ol <=> H+ + NADH + cis-3-Chloroallyl aldehyde | cytosol | 1.1.1.1 | k141_102808_3246_5852 | -